phaeogem Phytophthora infestans: genome-scale metabolic model of Phytophthora infestans (continued)
- heme b biosynthesis II (oxygen-independent): 2, 5
- pseudouridine degradation: 2, 1
- pyruvate fermentation to acetate VI: 2, 4
- pyruvate fermentation to acetate V: 2, 5
- glycerol-3-phosphate to fumarate electron transfer: 2, 11
- canavanine biosynthesis: 2, 3
- methylsalicylate degradation: 2, 1
- 4-methylcatechol degradation (ortho cleavage): 2, 8
- palmitoleate biosynthesis IV (fungi and animals): 2, 11
- phosalacine biosynthesis: 2, 1
- phosphinothricin tripeptide biosynthesis: 2, 1
- retinol biosynthesis: 2, 8
- suberin monomers biosynthesis: 2, 8
- ceramide degradation: 2, 11
- cholesterol biosynthesis (algae, late side-chain reductase): 2, 3
- cholesterol biosynthesis (diatoms): 2, 3
- cholesterol biosynthesis III (via desmosterol): 2, 3
- spermine and spermidine degradation III: 2, 2
- globo-series glycosphingolipids biosynthesis: 2, 3
- ganglio-series glycosphingolipids biosynthesis: 2, 3
- rhamnogalacturonan type I degradation II (bacteria): 2, 29
- L-ascorbate degradation II (bacterial, aerobic): 2, 1
- long chain fatty acid ester synthesis (engineered): 2, 23
- lipoate biosynthesis and incorporation III (Bacillus): 2, 24
- ethylene biosynthesis II (microbes): 2, 2
- ubiquinol-6 biosynthesis from 4-aminobenzoate (yeast): 2, 6
- 5'-deoxyadenosine degradation I: 2, 4
- [2Fe-2S] iron-sulfur cluster biosynthesis: 2, 8
- methylwyosine biosynthesis: 2, 3
- wybutosine biosynthesis: 2, 2
- N6-L-threonylcarbamoyladenosine37-modified tRNA biosynthesis: 2, 5
- L-ascorbate biosynthesis IV (animals, D-glucuronate pathway): 2, 5
- L-ascorbate biosynthesis V (euglena, D-galacturonate pathway): 2, 2
- phospholipid remodeling (phosphatidate, yeast): 2, 33
- L-methionine degradation II: 2, 1
- hypoglycin biosynthesis: 2, 1
- L-tryptophan degradation II (via pyruvate): 2, 1
- L-serine degradation: 2, 1
- D-serine degradation: 2, 1
- L-cysteine degradation II: 2, 1
- felinine and 3-methyl-3-sulfanylbutan-1-ol biosynthesis: 2, 1
- L-cysteine biosynthesis VI (reverse transsulfuration): 2, 12
- sphingomyelin metabolism: 2, 11
- sphingolipid biosynthesis (mammals): 2, 11
- ergothioneine biosynthesis II (fungi): 2, 0
- starch degradation I: 2, 6
- nitrate reduction X (dissimilatory, periplasmic): 2, 8
- protein SAMPylation and SAMP-mediated thiolation: 2, 2
- protein NEDDylation: 2, 5
- sulfide oxidation IV (metazoa): 2, 9
- adenosylcobalamin salvage from cobalamin: 2, 0
- ophthalmate biosynthesis: 2, 2
- bryostatin biosynthesis: 2, 1
- pederin biosynthesis: 2, 1
- arsenic detoxification (yeast): 2, 0
- succinate to chytochrome c oxidase via cytochrome c6: 2, 14
- 5'-deoxyadenosine degradation II: 2, 2
- mitochondrial L-carnitine shuttle: 2, 5
- dZTP biosynthesis: 2, 3
- (3R)-N-[(2S)-1-hydroxy-6-[(3R)-3-isocyanobutanamido]hexan-2-yl]-3-isocyanobutanamide biosynthesis: 2, 7
- tRNA-uridine 2-thiolation and selenation (bacteria): 2, 9
- propanoyl-CoA degradation II: 2, 3
- acrylate degradation: 2, 3
- trehalose biosynthesis II: 2, 17
- VTC2 cycle: 2, 2
- extended VTC2 cycle: 2, 2
- capsanthin and capsorubin biosynthesis: 2, 1
- L-lysine degradation VII: 2, 0
- ajmaline and sarpagine biosynthesis: 2, 1
- molybdenum cofactor biosynthesis: 2, 4
- betaxanthin biosynthesis (via dopamine): 2, 3
- ubiquinol-6 biosynthesis from 4-hydroxybenzoate (eukaryotic): 2, 6
- ubiquinol-7 biosynthesis (eukaryotic): 2, 6
- ubiquinol-7 biosynthesis (prokaryotic): 2, 6
- furaneol and mesifurane biosynthesis: 2, 12
- chlorosalicylate degradation: 2, 1
- (S)-reticuline biosynthesis II: 2, 4
- polymyxin resistance: 2, 1
- lipoate biosynthesis and incorporation II: 2, 20
- cyanate degradation: 2, 18
- caffeine degradation III (bacteria, via demethylation): 2, 2
- theophylline degradation: 2, 2
- lipoate biosynthesis and incorporation I: 2, 24
- succinate to cytochrome c oxidase via plastocyanin: 2, 14
- serotonin and melatonin biosynthesis: 2, 4
- salidroside biosynthesis: 2, 33
- catecholamine biosynthesis: 2, 4
- aromatic biogenic amine degradation (bacteria): 2, 7
- spermidine biosynthesis I: 2, 7
- spermine biosynthesis: 2, 6
- assimilatory sulfate reduction II: 2, 10
- aminopropanol phosphate biosynthesis II: 2, 1
- trehalose biosynthesis I: 2, 17
- teichuronic acid biosynthesis (B. subtilis 168): 2, 2
- D-xylose degradation I: 2, 4
- L-malate degradation II: 1, 6
- L-carnitine degradation III: 1, 6
- testosterone and androsterone degradation to androstendione: 1, 1
- oleate biosynthesis II (animals and fungi): 1, 6
- gamma-linolenate biosynthesis II (animals): 1, 1
- photosynthesis light reactions: 1, 1
- oxalate degradation VI: 1, 2
- oxalate degradation III: 1, 2
- formate oxidation to CO2: 1, 2
- 2,4-dinitrotoluene degradation: 1, 2
- pyruvate fermentation to opines: 1, 1
- 1,3-beta-D-glucan biosynthesis: 1, 6
- cob(II)yrinate a,c-diamide biosynthesis II (late cobalt incorporation): 1, 1
- cyclopropane fatty acid (CFA) biosynthesis: 1, 1
- patulin biosynthesis: 1, 2
- phosphatidylcholine biosynthesis VII: 1, 9
- wax esters biosynthesis I: 1, 1
- phytochelatins biosynthesis: 1, 2
- glycosaminoglycan-protein linkage region biosynthesis: 1, 10
- alpha-diglucosyldiacylglycerol biosynthesis: 1, 1
- protein N-glycosylation processing of mannoproteins (cis-Golgi, yeast): 1, 4
- protein N-glycosylation processing of proteins targeted for retention in cellular organelles (cis-Golgi, yeast): 1, 4
- ABH and Lewis epitopes biosynthesis from type 2 precursor disaccharide: 1, 4
- biosynthesis of Lewis epitopes (H. pylori): 1, 4
- mucin core 3 and core 4 O-glycosylation: 1, 1
- galactolipid biosynthesis I: 1, 1
- gala-series glycosphingolipids biosynthesis: 1, 1
- 2-aminoethylphosphonate degradation I: 1, 2
- 2-aminoethylphosphonate degradation II: 1, 2
- 2-aminoethylphosphonate biosynthesis: 1, 2
- L-homophenylalanine biosynthesis: 1, 2
- NAD salvage pathway IV (from nicotinamide riboside): 1, 2
- NAD biosynthesis III (from nicotinamide): 1, 2
- phosphatidylinositol biosynthesis II (eukaryotes): 1, 1
- nicotinate degradation III: 1, 1
- quinate degradation I: 1, 1
- gallate biosynthesis: 1, 1
- 3-oxoadipate degradation: 1, 2
- protocatechuate degradation II (ortho-cleavage pathway): 1, 6
- catechol degradation to beta-ketoadipate: 1, 6
- tRNA splicing II: 1, 4
- protein N-glycosylation processing phase (yeast): 1, 3
- chitin degradation III (Serratia): 1, 7
- chitin degradation II (Vibrio): 1, 7
- 2-aminophenol degradation: 1, 1
- 2-amino-3-carboxymuconate semialdehyde degradation to 2-hydroxypentadienoate: 1, 1
- 2-amino-3-carboxymuconate semialdehyde degradation to glutaryl-CoA: 1, 1
- arsenate detoxification III (mycothiol): 1, 3
- roxarsone degradation I: 1, 3
- arsenate detoxification II: 1, 3
- 4-coumarate degradation (aerobic): 1, 7
- 4-hydroxybenzoate biosynthesis III (plants): 1, 7
- xanthohumol biosynthesis: 1, 7
- 6-gingerol analog biosynthesis (engineered): 1, 7
- curcuminoid biosynthesis: 1, 7
- 4-coumarate degradation (anaerobic): 1, 7
- umbelliferone biosynthesis: 1, 7
- aminopropanol phosphate biosynthesis I: 1, 1
- 2-amino-3-hydroxycyclopent-2-enone biosynthesis: 1, 2
- S-methyl-5'-thioadenosine degradation II: 1, 2
- S-methyl-5'-thioadenosine degradation I: 1, 1
- deacetylcephalosporin C biosynthesis: 1, 1
- PWY-8140: 1, 2
- vancomycin resistance II: 1, 2
- S-methyl-5-thio-alpha-D-ribose 1-phosphate degradation II: 1, 2
- S-methyl-5-thio-alpha-D-ribose 1-phosphate degradation III: 1, 2
- 8-amino-7-oxononanoate biosynthesis III: 1, 6
- acetate conversion to acetyl-CoA: 1, 13
- cis-genanyl-CoA degradation: 1, 13
- PWY-8328: 1, 13
- glycine degradation (Stickland reaction): 1, 1
- pyruvate fermentation to (R)-acetoin II: 1, 3
- ethylmalonyl-CoA pathway: 1, 10
- acetoacetate degradation (to acetyl CoA): 1, 10
- polyhydroxybutanoate biosynthesis: 1, 10
- acetyl-CoA fermentation to butanoate: 1, 10
- fatty acid biosynthesis initiation (type I): 1, 6
- jadomycin biosynthesis: 1, 6
- orcinol degradation: 1, 1
- phosphate acquisition: 1, 69
- 4-aminobenzoate biosynthesis II: 1, 1
- adenine and adenosine salvage VI: 1, 1
- adenine and adenosine salvage II: 1, 2
- glycine biosynthesis III: 1, 7
- L-alanine biosynthesis II: 1, 3
- L-alanine degradation III: 1, 3
- pyruvate fermentation to ethanol I: 1, 34
- ethanol degradation I: 1, 34
- pyruvate fermentation to ethanol II: 1, 34
- acetaldehyde biosynthesis I: 1, 34
- octane oxidation: 1, 3
- allantoin degradation to ureidoglycolate I (urea producing): 1, 3
- acridone alkaloid biosynthesis: 1, 5
- 4-hydroxy-2(1H)-quinolone biosynthesis: 1, 5
- flavonoid biosynthesis (in equisetum): 1, 2
- beta-carboline biosynthesis: 1, 3
- hydroxycinnamic acid serotonin amides biosynthesis: 1, 3
- L-asparagine biosynthesis I: 1, 3
- L-glutamate degradation II: 1, 7
- L-aspartate biosynthesis: 1, 7
- L-aspartate degradation I: 1, 7
- superpathway of L-aspartate and L-asparagine biosynthesis: 1, 1
- L-asparagine degradation I: 1, 1
- acetyl-CoA biosynthesis III (from citrate): 1, 1
- ATP biosynthesis: 1, 14
- anteiso-branched-chain fatty acid biosynthesis: 1, 1
- PWY-8184: 1, 1
- L-isoleucine degradation II: 1, 1
- L-leucine degradation III: 1, 1
- odd iso-branched-chain fatty acid biosynthesis: 1, 1
- L-leucine degradation IV (Stickland reaction): 1, 1
- L-leucine degradation V (oxidative Stickland reaction): 1, 1
- L-valine degradation II: 1, 1
- even iso-branched-chain fatty acid biosynthesis: 1, 1
- L-valine degradation III (oxidative Stickland reaction): 1, 1
- L-alanine biosynthesis I: 1, 1
- 3-chlorocatechol degradation II (ortho): 1, 2
- 4-chlorocatechol degradation: 1, 2
- carnosine biosynthesis: 1, 2
- methanol oxidation to formaldehyde IV: 1, 6
- cellulose biosynthesis: 1, 8
- choline degradation I: 1, 7
- glycine betaine biosynthesis I (Gram-negative bacteria): 1, 7
- salinosporamide A biosynthesis: 1, 3
- bacilysin biosynthesis: 1, 3
- creatine-phosphate biosynthesis: 1, 2
- L-cysteine degradation I: 1, 2
- pyrimidine ribonucleosides salvage III: 1, 2
- pyrimidine nucleobases salvage II: 1, 2
- pyrimidine ribonucleosides salvage II: 1, 8
- arsenite oxidation I (respiratory): 1, 5
- arsenite to oxygen electron transfer (via azurin): 1, 5
- hypusine biosynthesis: 1, 2
- 2-deoxy-D-ribose degradation I: 1, 4
- biotin biosynthesis from 8-amino-7-oxononanoate II: 1, 4
- 1,4-dichlorobenzene degradation: 1, 2
- uracil degradation I (reductive): 1, 1
- factor 430 biosynthesis: 1, 1
- PWY-8274: 1, 5
- vancomycin resistance I: 1, 5
- dTDP-D-forosamine biosynthesis: 1, 6
- dTDP-L-daunosamine biosynthesis: 1, 6
- dTDP-D-ravidosamine and dTDP-4-acetyl-D-ravidosamine biosynthesis: 1, 6
- dTDP-4-O-demethyl-beta-L-noviose biosynthesis: 1, 6
- dTDP-D-beta-fucofuranose biosynthesis: 1, 6
- dTDP-beta-L-digitoxose biosynthesis: 1, 6
- dTDP-N-acetylviosamine biosynthesis: 1, 6
- dTDP-3-acetamido-3,6-dideoxy-alpha-D-glucose biosynthesis: 1, 6
- dTDP-3-acetamido-alpha-D-fucose biosynthesis: 1, 6
- dTDP-L-mycarose biosynthesis: 1, 6
- dTDP-N-acetylthomosamine biosynthesis: 1, 6
- dTDP-L-olivose biosynthesis: 1, 6
- dTDP-6-deoxy-alpha-D-allose biosynthesis: 1, 6
- dTDP-D-desosamine biosynthesis: 1, 6
- dTDP-beta-L-4-epi-vancosamine biosynthesis: 1, 6
- dTDP-D-olivose, dTDP-D-oliose and dTDP-D-mycarose biosynthesis: 1, 6
- dTDP-L-megosamine biosynthesis: 1, 6
- dTDP-alpha-D-mycaminose biosynthesis: 1, 6
- pyrimidine deoxyribonucleotides dephosphorylation: 1, 22
- thiazole component of thiamine diphosphate biosynthesis II: 1, 2
- fatty acid beta-oxidation III (unsaturated, odd number): 1, 5
- estradiol biosynthesis I (via estrone): 1, 4
- ophiobolin F biosynthesis: 1, 4
- brassicicene C biosynthesis: 1, 4
- paspaline biosynthesis: 1, 4
- geranylgeranyl diphosphate biosynthesis: 1, 4
- fusicoccin A biosynthesis: 1, 4
- plaunotol biosynthesis: 1, 4
- nitrate reduction III (dissimilatory): 1, 1
- formate to trimethylamine N-oxide electron transfer: 1, 1
- formate to dimethyl sulfoxide electron transfer: 1, 1
- sucrose degradation VII (sucrose 3-dehydrogenase): 1, 5
- sucrose degradation I (sucrose phosphotransferase): 1, 5
- GDP-N-formyl-alpha-D-perosamine biosynthesis: 1, 1
- GDP-D-perosamine biosynthesis: 1, 1
- GDP-mycosamine biosynthesis: 1, 1
- PWY-8225: 1, 1
- GDP-L-colitose biosynthesis: 1, 1
- GDP-L-fucose biosynthesis I (from GDP-D-mannose): 1, 1
- 2-O-alpha-mannosyl-D-glycerate degradation: 1, 2
- D-galactarate degradation I: 1, 2
- D-glucarate degradation I: 1, 2
- trehalose degradation I (low osmolarity): 1, 12
- trehalose degradation IV: 1, 12
- D-gluconate degradation: 1, 1
- L-idonate degradation: 1, 1
- glucose degradation (oxidative): 1, 5
- L-ascorbate biosynthesis VI (engineered pathway): 1, 5
- L-glutamate biosynthesis II: 1, 2
- L-glutamate degradation X: 1, 2
- L-glutamate degradation I: 1, 4
- ethene biosynthesis IV (engineered): 1, 4
- L-glutamate biosynthesis V: 1, 2
- L-glutamate biosynthesis IV: 1, 4
- L-glutamine degradation II: 1, 4
- L-glutamate biosynthesis I: 1, 1
- L-glutamine degradation I: 1, 1
- L-glutamine biosynthesis I: 1, 3
- L-aspartate degradation II (aerobic): 1, 3
- L-aspartate degradation III (anaerobic): 1, 3
- homoglutathione biosynthesis: 1, 1
- L-glutamate degradation IX (via 4-aminobutanoate): 1, 3
- L-glutamate biosynthesis III: 1, 1
- glycerol degradation II: 1, 1
- cylindrospermopsin biosynthesis: 1, 1
- guadinomine B biosynthesis: 1, 1
- glycolate and glyoxylate degradation III: 1, 3
- glycine biosynthesis I: 1, 4
- (3S)-linalool biosynthesis: 1, 18
- linalool biosynthesis I: 1, 18
- viridicatumtoxin biosynthesis: 1, 18
- (3R)-linalool biosynthesis: 1, 18
- ipsdienol biosynthesis: 1, 18
- geranyl diphosphate biosynthesis: 1, 18
- tetrahydromonapterin biosynthesis: 1, 2
- preQ0 biosynthesis: 1, 2
- L-arginine degradation X (arginine monooxygenase pathway): 1, 2
- 6-hydroxymethyl-dihydropterin diphosphate biosynthesis V (Pyrococcus): 1, 1
- heme a biosynthesis: 1, 4
- acyl carrier protein activation: 1, 3
- acyl carrier protein metabolism: 1, 3
- cytochrome c biogenesis (system III type): 1, 2
- cytochrome c biogenesis (system II type): 1, 2
- L-homocysteine biosynthesis: 1, 3
- dhurrin degradation: 1, 2
- 2-carboxy-1,4-naphthoquinol biosynthesis: 1, 2
- salicylate biosynthesis I: 1, 2
- 2,3-dihydroxybenzoate biosynthesis: 1, 2
- salicylate biosynthesis II: 1, 2
- CMP-8-amino-3,8-dideoxy-D-manno-octulosonate biosynthesis: 1, 1
- L-arabinose degradation II: 1, 4
- methylglyoxal degradation V: 1, 2
- divinyl ether biosynthesis II: 1, 4
- mupirocin biosynthesis: 1, 1
- tetracenomycin C biosynthesis: 1, 3
- mannitol degradation II: 1, 1
- PWY3O-1743: 1, 1
- mannitol biosynthesis: 1, 1
- D-mannose degradation I: 1, 1
- L-cysteine degradation III: 1, 5
- dimethyl sulfide biosynthesis from methionine: 1, 1
- dimethylsulfoniopropanoate biosynthesis I (Wollastonia): 1, 2
- dimethylsulfoniopropanoate biosynthesis II (Spartina): 1, 2
- conversion of succinate to propanoate: 1, 2
- di-myo-inositol phosphate biosynthesis: 1, 1
- mycothiol biosynthesis: 1, 1
- myo-inositol degradation II: 1, 3
- L-arginine degradation IV (arginine decarboxylase/agmatine deiminase pathway): 1, 1
- putrescine biosynthesis II: 1, 1
- NAD phosphorylation and dephosphorylation: 1, 6
- NAD phosphorylation and transhydrogenation: 1, 6
- PWY-8148: 1, 6
- NADH to cytochrome bo oxidase electron transfer I: 1, 36
- NADH to cytochrome bd oxidase electron transfer I: 1, 36
- menaquinol-4 biosynthesis II: 1, 10
- N-acetylneuraminate and N-acetylmannosamine degradation I: 1, 1
- nitrate reduction II (assimilatory): 1, 3
- nitrite-dependent anaerobic methane oxidation: 1, 2
- ammonia oxidation II (anaerobic): 1, 2
- nitrate reduction VII (denitrification): 1, 2
- L-ornithine degradation II (Stickland reaction): 1, 8
- L-proline biosynthesis II (from arginine): 1, 1
- L-ornithine degradation I (L-proline biosynthesis): 1, 1
- chloramphenicol biosynthesis: 1, 1
- superpathway of coenzyme A biosynthesis III (mammals): 1, 5
- phosphopantothenate biosynthesis II: 1, 5
- sucrose biosynthesis III: 1, 2
- D-sorbitol biosynthesis I: 1, 2
- chitin derivatives degradation: 1, 1
- sulfolactate degradation II: 1, 4
- sulfoacetaldehyde degradation I: 1, 4
- peptidoglycan biosynthesis I (meso-diaminopimelate containing): 1, 2
- starch degradation III: 1, 9
- CDP-6-deoxy-D-gulose biosynthesis: 1, 9
- starch degradation V: 1, 9
- glucosylglycerol biosynthesis: 1, 9
- L-phenylalanine biosynthesis III (cytosolic, plants): 1, 4
- 3-dimethylallyl-4-hydroxybenzoate biosynthesis: 1, 4
- glutathione-glutaredoxin redox reactions: 1, 0
- (S)-propane-1,2-diol degradation: 1, 1
- protocatechuate degradation I (meta-cleavage pathway): 1, 4
- PRPP biosynthesis: 1, 4
- N-methyl-Δ1-pyrrolinium cation biosynthesis: 1, 1
- 4-amino-2-methyl-5-diphosphomethylpyrimidine biosynthesis: 1, 1
- pyruvate fermentation to acetate III: 1, 2
- reductive monocarboxylic acid cycle: 1, 2
- pyruvate fermentation to acetate I: 1, 2
- pyruvate fermentation to acetate VII: 1, 2
- PWY-8275: 1, 2
- L-glutamate degradation VII (to butanoate): 1, 2
- superpathway of glycolysis, pyruvate dehydrogenase, TCA, and glyoxylate bypass: 1, 3
- rutin degradation: 1, 9
- queuosine biosynthesis II (queuine salvage): 1, 1
- 2,5-xylenol and 3,5-xylenol degradation: 1, 2
- 3-methylthiopropanoate biosynthesis: 1, 1
- acrylonitrile degradation I: 1, 2
- adenosylcobinamide-GDP biosynthesis from cobyrinate a,c-diamide: 1, 0
- NADH to fumarate electron transfer: 1, 9
- hydrogen to fumarate electron transfer: 1, 9
- ribitol degradation: 1, 3
- roseoflavin biosynthesis: 1, 1
- 5,6-dimethylbenzimidazole biosynthesis I (aerobic): 1, 1
- ribose phosphorylation: 1, 8
- putrescine degradation III: 1, 1
- S-methyl-5'-thioadenosine degradation III: 1, 2
- 3-chlorobenzoate degradation II (via protocatechuate): 1, 4
- 3,4-dichlorobenzoate degradation: 1, 4
- phosphatidylserine biosynthesis I: 1, 2
- sorgoleone biosynthesis: 1, 6
- esterified suberin biosynthesis: 1, 2
- quercetin glucoside biosynthesis (Allium): 1, 1
- L-phenylalanine degradation II (anaerobic): 1, 7
- L-phenylalanine degradation VI (Stickland reaction): 1, 7
- phenylethylamine degradation I: 1, 10
- the visual cycle I (vertebrates): 1, 1
- superpathway of sulfide oxidation (Acidithiobacillus ferrooxidans): 1, 0
- L-dopa degradation: 1, 10
- peptidoglycan biosynthesis III (mycobacteria): 1, 2
- seleno-amino acid detoxification and volatilization I: 1, 2
- seleno-amino acid detoxification and volatilization II: 1, 2
- thymine degradation: 1, 1
- homocarnosine biosynthesis: 1, 2
- trans-caffeate degradation (aerobic): 1, 7
- caffeoylglucarate biosynthesis: 1, 7
- pyridoxal 5'-phosphate biosynthesis II: 1, 3
- peptidoglycan biosynthesis V (beta-lactam resistance): 1, 2
- trans-lycopene biosynthesis II (oxygenic phototrophs and green sulfur bacteria): 1, 2
- 8-amino-7-oxononanoate biosynthesis IV: 1, 6
- 8-amino-7-oxononanoate biosynthesis II: 1, 6
- gibberellin inactivation I (2beta-hydroxylation): 1, 1
- arachidonate biosynthesis I (6-desaturase, lower eukaryotes): 1, 3
- 3-sulfopropanediol degradation: 1, 1
- sulfolactate degradation III: 1, 3
- coenzyme M biosynthesis II: 1, 3
- (R)-cysteate degradation: 1, 3
- juvenile hormone III biosynthesis I: 1, 1
- L-ascorbate degradation IV: 1, 5
- lacto-series glycosphingolipids biosynthesis: 1, 1
- neolacto-series glycosphingolipids biosynthesis: 1, 1
- solasodine glycosylation: 1, 1
- L-rhamnose degradation II: 1, 0
- L-rhamnose degradation III: 1, 0
- 4,4'-diapolycopenedioate biosynthesis: 1, 2
- sulfoquinovosyl diacylglycerol biosynthesis: 1, 2
- carotenoid cleavage: 1, 1
- tRNA-uridine 2-thiolation (cytoplasmic): 1, 3
- fatty acid beta-oxidation V (unsaturated, odd number, di-isomerase-dependent): 1, 1
- methylthiopropanoate degradation I (cleavage): 1, 1
- retinoate biosynthesis I: 1, 2
- L-alanine biosynthesis III: 1, 8
- base-degraded thiamine salvage: 1, 1
- selenate reduction: 1, 2
- jasmonic acid biosynthesis: 1, 4
- N1-methyl-N3-aminocarboxypropyl-pseudouridine-modified rRNA biosynthesis: 1, 1
- icosapentaenoate biosynthesis II (6-desaturase, mammals): 1, 1
- 5-deoxystrigol biosynthesis: 1, 1
- 4-hydroxy-2-nonenal detoxification: 1, 2
- quercetin glucoside degradation (Allium): 1, 41
- phosphatidylethanolamine biosynthesis III: 1, 4
- phosphatidylserine biosynthesis II: 1, 4
- ergosterol biosynthesis II: 1, 1
- 7-dehydroporiferasterol biosynthesis: 1, 1
- tunicamycin biosynthesis: 1, 11
- indole-3-acetate biosynthesis V (bacteria and fungi): 1, 1
- indole glucosinolate activation (herbivore attack): 1, 1
- ginkgotoxin biosynthesis: 1, 4
- Escherichia coli serotype O:127 O antigen biosynthesis: 1, 3
- Escherichia coli serotype O:86 O antigen biosynthesis: 1, 3
- beta-D-glucuronide and D-glucuronate degradation: 1, 0
- D-glucuronate degradation I: 1, 0
- oleate beta-oxidation (reductase-dependent, yeast): 1, 1
- UDP-alpha-D-galacturonate biosynthesis II (from D-galacturonate): 1, 0
- D-galacturonate degradation IV: 1, 0
- L-arabinose degradation V: 1, 0
- L-arabinose degradation I: 1, 0
- L-arabinose degradation III: 1, 0
- lincomycin A biosynthesis: 1, 0
- (5R)-carbapenem carboxylate biosynthesis: 1, 1
- protein O-[N-acetyl]-glucosylation: 1, 13
- gliotoxin biosynthesis: 1, 9
- nitrate reduction IX (dissimilatory): 1, 2
- glycerol-3-phosphate to hydrogen peroxide electron transport: 1, 2
- stigma estolide biosynthesis: 1, 13
- 4-deoxy-L-threo-hex-4-enopyranuronate degradation: 1, 0
- protein N-glycosylation (Haloferax volcanii): 1, 4
- L-cysteine biosynthesis II (tRNA-dependent): 1, 2
- tRNA-uridine 2-thiolation (mammalian mitochondria): 1, 1
- geraniol biosynthesis (cytosol): 1, 1
- phycoerythrobilin biosynthesis II: 1, 1
- phytochromobilin biosynthesis: 1, 1
- heme degradation II: 1, 1
- phycocyanobilin biosynthesis: 1, 1
- phycoerythrobilin biosynthesis I: 1, 1
- phycourobilin biosynthesis: 1, 1
- phycoviolobilin biosynthesis: 1, 1
- sulfoquinovose degradation I: 1, 2
- nocardicin A biosynthesis: 1, 2
- lupulone and humulone biosynthesis: 1, 4
- colupulone and cohumulone biosynthesis: 1, 4
- adlupulone and adhumulone biosynthesis: 1, 4
- peptidoglycan recycling II: 1, 1
- firefly bioluminescence: 1, 14
- nickel cofactor biosynthesis: 1, 1
- adenosylcobinamide-GDP salvage from cobinamide I: 1, 0
- adenosylcobinamideGDP salvage from cobinamide II: 1, 0
- ricinoleate biosynthesis: 1, 4
- petrobactin biosynthesis: 1, 3
- S-(6-hydroxy-4-methylhexan-4-yl)-L-cysteinylglycine degradation: 1, 5
- vitamin K-epoxide cycle: 1, 2
- ceramide degradation by alpha-oxidation: 1, 6
- arsenic detoxification (mammals): 1, 0
- arsenite methylation (bacterial): 1, 0
- pectin degradation I: 1, 10
- chlorophyll b2 biosynthesis: 1, 1
- L-ascorbate degradation V: 1, 0
- bis(guanylyl molybdopterin) cofactor sulfurylation: 1, 8
- acrylate degradation II: 1, 1
- valproate beta-oxidation: 1, 2
- Salmonella enterica serotype O:13 O antigen biosynthesis: 1, 3
- inulin degradation: 1, 4
- S-(2-succinyl)-L-cysteine degradation: 1, 0
- capsiconiate biosynthesis: 1, 20
- beta-alanine degradation II: 1, 2
- beta-alanine degradation I: 1, 2
- echinatin biosynthesis: 1, 2
- isoflavonoid biosynthesis I: 1, 2
- canavanine degradation: 1, 3
- ammonia oxidation III: 1, 0
- ascorbate glutathione cycle: 1, 0
- glutamate removal from folates: 1, 3
- alkane oxidation: 1, 2
- diacylglycerol biosynthesis (PUFA enrichment in oilseed): 1, 4
- NAD salvage pathway III (to nicotinamide riboside): 1, 9
- choline degradation IV: 1, 0
- glycine betaine biosynthesis III (plants): 1, 0
- putrescine degradation IV: 1, 0
- L-asparagine degradation II: 1, 3
- sterculate biosynthesis: 1, 1
- pinobanksin biosynthesis: 1, 2
- chlorophyll a biosynthesis II: 1, 1
- L-ascorbate biosynthesis II (L-gulose pathway): 1, 1
- GDP-L-galactose biosynthesis: 1, 1
- leucodelphinidin biosynthesis: 1, 1
- acyl-[acyl-carrier protein] thioesterase pathway: 1, 2
- long-chain fatty acid activation: 1, 22
- alkane biosynthesis II: 1, 22
- cardiolipin and phosphatidylethanolamine biosynthesis (Xanthomonas): 1, 1
- N-hydroxy-L-pipecolate biosynthesis: 1, 0
- L-lysine degradation VI: 1, 0
- L-lysine degradation IX: 1, 0
- L-lysine degradation VIII: 1, 0
- L-lysine degradation III: 1, 3
- L-lysine degradation I: 1, 3
- L-lysine degradation X: 1, 3
- L-lysine degradation IV: 1, 3
- bis(tungstenpterin) cofactor biosynthesis: 1, 4
- icosapentaenoate biosynthesis I (lower eukaryotes): 1, 3
- molybdenum cofactor sulfulylation (eukaryotes): 1, 2
- betacyanin biosynthesis: 1, 0
- L-tryptophan degradation I (via anthranilate): 1, 7
- 4-nitrotoluene degradation II: 1, 1
- (Z)-phenylmethanethial S-oxide biosynthesis: 1, 0
- alliin metabolism: 1, 0
- propanethial S-oxide biosynthesis: 1, 0
- ethiin metabolism: 1, 0
- methiin metabolism: 1, 0
- peptidoglycan biosynthesis IV (Enterococcus faecium): 1, 2
- peptidoglycan biosynthesis II (staphylococci): 1, 2
- itaconate degradation: 1, 2
- beta-alanine biosynthesis IV: 1, 2
- 3,5-dimethoxytoluene biosynthesis: 1, 10
- all-trans-decaprenyl diphosphate biosynthesis: 1, 2
- mycobacterial sulfolipid biosynthesis: 1, 2
- palmitoleate biosynthesis II (plants and bacteria): 1, 2
- xylogalacturonan biosynthesis: 1, 1
- sporopollenin precursors biosynthesis: 1, 2
- dimorphecolate biosynthesis: 1, 10
- linoleate biosynthesis I (plants): 1, 10
- cardenolide glucosides biosynthesis: 1, 1
- 3,5-dichlorocatechol degradation: 1, 2
- 3-chlorocatechol degradation I (ortho): 1, 2
- 4,5-dichlorocatechol degradation: 1, 2
- 3,4,6-trichlorocatechol degradation: 1, 2
- CMP-N-acetylneuraminate biosynthesis II (bacteria): 1, 1
- queuosine biosynthesis: 1, 4
- queuosine biosynthesis III (queuosine salvage): 1, 4
- oxalate degradation II: 1, 1
- DIBOA-glucoside biosynthesis: 1, 4
- taurine degradation IV: 1, 5
- putrescine degradation II: 1, 3
- methylglyoxal degradation III: 1, 2
- detoxification of reactive carbonyls in chloroplasts: 1, 2
- candicidin biosynthesis: 1, 17
- cyanuric acid degradation I: 1, 0
- uracil degradation III: 1, 0
- allantoin degradation IV (anaerobic): 1, 0
- cyanuric acid degradation II: 1, 0
- urea degradation I: 1, 0
- glycerol-3-phosphate to cytochrome bo oxidase electron transfer: 1, 2
- NADH to cytochrome bo oxidase electron transfer II: 1, 20
- NADH to cytochrome bd oxidase electron transfer II: 1, 20
- nitrate reduction VIIIb (dissimilatory): 1, 20
- cis-zeatin biosynthesis: 1, 1
- methylphosphonate degradation I: 1, 1
- proline to cytochrome bo oxidase electron transfer: 1, 1
- mycobactin biosynthesis: 1, 1
- guaiacol biosynthesis: 1, 17
- succinate to plastoquinol oxidase: 1, 9
- ergosterol biosynthesis I: 1, 1
- L-dopa degradation II (bacterial): 1, 3
- hypotaurine degradation: 1, 15
- aspirin triggered resolvin E biosynthesis: 1, 6
- L-phenylalanine degradation I (aerobic): 1, 6
- L-tyrosine biosynthesis IV: 1, 6
- nicotine degradation IV: 1, 6
- indole-3-acetate biosynthesis IV (bacteria): 1, 2
- indole-3-acetate biosynthesis III (bacteria): 1, 2
- cuticular wax biosynthesis: 1, 1
- S-adenosyl-L-methionine biosynthesis: 1, 3
- salicylate degradation I: 1, 1
- spermidine biosynthesis III: 1, 4
- creatinine degradation I: 1, 1
- sedoheptulose bisphosphate bypass: 1, 7
- N-3-oxalyl-L-2,3-diaminopropanoate biosynthesis: 1, 8
- D-cycloserine biosynthesis: 1, 8
- superpathway of polyamine biosynthesis II: 1, 2
- indolmycin biosynthesis: 1, 0
- succinate to cytochrome bo oxidase electron transfer: 1, 9
- succinate to cytochrome bd oxidase electron transfer: 1, 9
- 4-aminobutanoate degradation IV: 1, 2
- N-methylpyrrolidone degradation: 1, 2
- 4-hydroxyphenylacetate degradation: 1, 3
- nicotine degradation II (pyrrolidine pathway): 1, 3
- sulfite oxidation III: 1, 8
- dissimilatory sulfate reduction I (to hydrogen sufide)): 1, 8
- sulfite oxidation II: 1, 3
- sulfite oxidation IV: 1, 3
- thiamine salvage III: 1, 2
- thiamine diphosphate biosynthesis IV (eukaryotes): 1, 2
- thiamine diphosphate biosynthesis III (Staphylococcus): 1, 2
- thiamine salvage II: 1, 3
- acyl-CoA hydrolysis: 1, 5
- thioredoxin pathway: 1, 20
- thiosulfate disproportionation IV (rhodanese): 1, 11
- L-threonine degradation V: 1, 5
- L-threonine degradation IV: 1, 2
- glycine biosynthesis IV: 1, 2
- nonaprenyl diphosphate biosynthesis I: 1, 1
- hexaprenyl diphosphate biosynthesis: 1, 2
- oleandomycin activation/inactivation: 1, 12
- trehalose biosynthesis III: 1, 17
- superpathway of hyoscyamine (atropine) and scopolamine biosynthesis: 1, 1
- tropane alkaloids biosynthesis: 1, 1
- L-tryptophan degradation XIII (Stickland reaction): 1, 3
- indole-3-acetate biosynthesis VI (bacteria): 1, 3
- L-tryptophan degradation IV (via indole-3-lactate): 1, 3
- L-tryptophan degradation VIII (to tryptophol): 1, 3
- betalamic acid biosynthesis: 1, 1
- rosmarinic acid biosynthesis II: 1, 1
- 4-hydroxybenzoate biosynthesis I (eukaryotes): 1, 10
- 4-hydroxyphenylpyruvate biosynthesis: 1, 10
- L-tyrosine degradation II: 1, 10
- atromentin biosynthesis: 1, 10
- L-tyrosine degradation IV (to 4-methylphenol): 1, 10
- L-tyrosine degradation V (Stickland reaction): 1, 10
- Amaryllidacea alkaloids biosynthesis: 1, 3
- methanofuran biosynthesis: 1, 3
- octopamine biosynthesis: 1, 3
- UDP-beta-L-rhamnose biosynthesis: 1, 1
- UDP-alpha-D-galacturonate biosynthesis I (from UDP-D-glucuronate): 1, 2
- UDP-alpha-D-xylose biosynthesis: 1, 3
- UDP-N-acetyl-D-galactosamine biosynthesis I: 1, 1
- Salmonella enterica serotype O:54 O antigen biosynthesis: 1, 1
- poly(ribitol phosphate) wall teichoic acid biosynthesis II (S. aureus): 1, 1
- poly(glycerol phosphate) wall teichoic acid biosynthesis: 1, 1
- UDP-N-acetyl-alpha-D-mannosaminouronate biosynthesis: 1, 1
- poly(ribitol phosphate) wall teichoic acid biosynthesis I (B. subtilis): 1, 1
- Escherichia coli serotype O:1B/Salmonella enterica serotype O:42 O antigen biosynthesis: 1, 1
- Escherichia coli serotype O:85/Salmonella enterica serotype O:17 O antigen biosynthesis: 1, 1
- poly(3-O-beta-D-glucopyranosyl-N-acetylgalactosamine 1-phosphate) wall teichoic acid biosynthesis: 1, 1
- superpathway of UDP-glucose-derived O-antigen building blocks biosynthesis: 1, 6
- mycolyl-arabinogalactan-peptidoglycan complex biosynthesis: 1, 6
- UDP-alpha-D-galactose biosynthesis: 1, 6
- colanic acid building blocks biosynthesis: 1, 6
- UDP-N-acetylmuramoyl-pentapeptide biosynthesis I (meso-diaminopimelate containing): 1, 2
- UDP-N-acetylmuramoyl-pentapeptide biosynthesis III (meso-diaminopimelate containing): 1, 2
- UDP-N-acetylmuramoyl-pentapeptide biosynthesis II (lysine-containing): 1, 2
- UDP-alpha-D-glucuronate biosynthesis (from UDP-glucose): 1, 1
- pyrimidine nucleobases salvage I: 1, 8
- urea degradation II: 1, 1
- 3,8-divinyl-chlorophyllide a biosynthesis II (anaerobic): 1, 3
- vicianin bioactivation: 1, 10
- xanthine and xanthosine salvage: 1, 2
- D-arabitol degradation: 1, 3